One subsystem of iATCC19606 (hzauzqy/Exogenous-Nutrients), a genome-scale metabolic model of an organism or community that the file does not name: 11 reactions and 14 genes.

1. (S)-malate:NAD+ oxidoreductase (decarboxylating), EC 1.1.1.38, 1.1.1.39
   NAD+ + (S)-Malate -> Pyruvate + NADH + CO2 + H+  (cytoplasm)
   Genes: COBRAProtein51 [PROKKA_00964] or COBRAProtein52 [PROKKA_02211]

2. L-Alanine:2-oxoglutarate aminotransferase, EC 2.6.1.2
   2-Oxoglutarate + L-Alanine <-> Pyruvate + L-Glutamate  (cytoplasm)
   Genes: COBRAProtein90 [PROKKA_03209]

3. L-Aspartate:2-oxoglutarate aminotransferase, EC 2.6.1.1
   Oxaloacetate + L-Glutamate <-> L-Aspartate + 2-Oxoglutarate  (cytoplasm)
   Genes: COBRAProtein112 [PROKKA_02062]

4. (S)-Malate:NADP+ oxidoreductase(oxaloacetate-decarboxylating), EC 1.1.1.40
   NADP+ + (S)-Malate -> Pyruvate + NADPH + CO2 + H+  (cytoplasm)
   Genes: COBRAProtein51 [PROKKA_00964] or COBRAProtein52 [PROKKA_02211]

5. (S)-malate:NAD+ oxidoreductase, EC 1.1.1.37, 1.1.1.299
   NAD+ + (S)-Malate <-> NADH + Oxaloacetate + H+  (cytoplasm)
   Genes: COBRAProtein107 [PROKKA_01623]

6. D-Ribose-5-phosphate aldose-ketose-isomerase, EC 5.3.1.6
   D-Ribulose 5-phosphate <-> D-Ribose 5-phosphate  (cytoplasm)
   Genes: COBRAProtein253 [PROKKA_02717]

7. sedoheptulose-7-phosphate:D-glyceraldehyde-3-phosphate glycolaldehyde transferase, EC 2.2.1.1
   D-Xylulose 5-phosphate + D-Ribose 5-phosphate <-> D-Glyceraldehyde 3-phosphate + Sedoheptulose 7-phosphate  (cytoplasm)
   Genes: COBRAProtein350 [PROKKA_03138] or (COBRAProtein349 [PROKKA_00233] and COBRAProtein348 [PROKKA_00232])

8. D-glyceraldehyde-3-phosphate:NAD+ oxidoreductase (phosphorylating), EC 1.2.1.12, 1.2.1.59
   D-Glyceraldehyde 3-phosphate + Orthophosphate + NAD+ <-> NADH + 3-Phospho-D-glyceroyl phosphate + H+  (cytoplasm)
   Genes: COBRAProtein255 [PROKKA_02069] or COBRAProtein256 [PROKKA_03429]

9. ATP:3-phospho-D-glycerate 1-phosphotransferase, EC 2.7.2.3
   3-Phospho-D-glyceroyl phosphate + ADP <-> ATP + 3-Phospho-D-glycerate  (cytoplasm)
   Genes: COBRAProtein333 [PROKKA_03114]

10. D-glyceraldehyde-3-phosphate aldose-ketose-isomerase, EC 5.3.1.1
   Glycerone phosphate <-> D-Glyceraldehyde 3-phosphate  (cytoplasm)
   Genes: COBRAProtein257 [PROKKA_00796]

11. D-Ribulose-5-phosphate 3-epimerase, EC 5.1.3.1
   D-Ribulose 5-phosphate <-> D-Xylulose 5-phosphate  (cytoplasm)
   Genes: COBRAProtein337 [PROKKA_00494]

Subsystem: Carbon fixation in photosynthetic organisms